One subsystem of Coccomyxa_subellipsoidea_C-169_SEED_model (dengxiao01/model_contorl), a genome-scale metabolic model of Coccomyxa subellipsoidea: 3 reactions and 2 genes.
The model file names no subsystems; reactions are grouped by the subsystem or pathway that their identifiers have in BiGG, VMH, KEGG or MetaCyc, so a group may be only a fragment of its pathway.

- NADPH + Ox-Thioredoxin => NADP + H+ + Red-Thioredoxin in the cytosol_0. NADPH thioredoxin reductase (EC 1.8.1.9), encoded by 13916 or 46607.
- NADPH + Ox-Thioredoxin => NADP + H+ + Red-Thioredoxin in the stroma_0. NADPH thioredoxin reductase d0 (EC 1.8.1.9), encoded by 13916 or 46607.
- NADPH + Ox-Thioredoxin => NADP + H+ + Red-Thioredoxin in the mitochondria_0. NADPH thioredoxin reductase m0 (EC 1.8.1.9), encoded by 13916 or 46607.

Subsystem: thioredoxin pathway